Organism: Homo sapiens
Category: Metabolic

Reactions
1. NADH + Dihydroxyacetone phosphate + Hydrogen Ion => NAD + Glycerol 3-phosphate; catalyst: Glycerol-3-phosphate dehydrogenase [NAD(+)], cytoplasmic (GPD1)
2. Linoleoyl-CoA + Glycerol 3-phosphate => Coenzyme A + LPA(18:2(9Z,12Z)/0:0); catalyst: Glycerol-3-phosphate acyltransferase 1, mitochondrial (GPAM)
3. LPA(18:2(9Z,12Z)/0:0) + Dihomo-gamma-Linolenoyl-CoA => Coenzyme A + PA(18:2(9Z,12Z)/20:3(8Z,11Z,14Z)); catalyst: 1-acyl-sn-glycerol-3-phosphate acyltransferase alpha (AGPAT1)
4. Water + PA(18:2(9Z,12Z)/20:3(8Z,11Z,14Z)) => DG(18:2(9Z,12Z)/20:3(8Z,11Z,14Z)/0:0) + Phosphate; catalyst: Phosphatidate phosphatase LPIN1 (LPIN1)
5. Dihomo-gamma-Linolenoyl-CoA + DG(18:2(9Z,12Z)/20:3(8Z,11Z,14Z)/0:0) => Coenzyme A + TG(18:2(9Z,12Z)/20:3(8Z,11Z,14Z)/20:3(8Z,11Z,14Z)); catalyst: Diacylglycerol O-acyltransferase 1 (DGAT1)

Linked pathways
Glycolysis via Dihydroxyacetone phosphate

Proteins
Glycerol-3-phosphate acyltransferase 1, mitochondrial (GPAM, Q9HCL2); Glycerol-3-phosphate dehydrogenase [NAD(+)], cytoplasmic (GPD1, P21695); 1-acyl-sn-glycerol-3-phosphate acyltransferase alpha (AGPAT1, Q99943); Diacylglycerol O-acyltransferase 1 (DGAT1, O75907); Phosphatidate phosphatase LPIN1 (LPIN1, Q14693)

Metabolites
Coenzyme A; DG(18:2(9Z,12Z)/20:3(8Z,11Z,14Z)/0:0); Dihomo-gamma-Linolenoyl-CoA; Dihydroxyacetone phosphate; Glycerol 3-phosphate; Hydrogen Ion; LPA(18:2(9Z,12Z)/0:0); Linoleoyl-CoA; NAD; NADH; PA(18:2(9Z,12Z)/20:3(8Z,11Z,14Z)); Phosphate; TG(18:2(9Z,12Z)/20:3(8Z,11Z,14Z)/20:3(8Z,11Z,14Z)); Water

Summary
A triglyceride (TG, triacylglycerol, TAG, or triacylglyceride) is an ester derived from glycerol and three fatty acids. Triglycerides are the main constituents of body fat in humans and other animals, as well as vegetable fat. They are also present in the blood to enable the bidirectional transference of adipose fat and blood glucose from the liver, and are a major component of human skin oils. (Wikipedia) De novo biosynthesis of triglycerides is also known as the phosphatidic acid pathway, and it is mainly associated with the liver and adipose tissue. All membrane-localized enzymes are coloured dark green in the image. First, dihydroxyacetone phosphate (or glycerone phosphate) from glycolysis is used by the cytosolic enzyme glycerol-3-phosphate dehydrogenase [NAD(+)] to synthesize sn-glycerol 3-phosphate. Second, the mitochondrial outer membrane enzyme glycerol-3-phosphate acyltransferase esterifies an acyl-group to the sn-1 position of sn-glycerol 3-phosphate to form 1-acyl-sn-glycerol 3-phosphate (lysophosphatidic acid or LPA). The next three steps are localized to the endoplasmic reticulum membrane. The enzyme 1-acyl-sn-glycerol-3-phosphate acyltransferase converts LPA into phosphatidic acid (1,2-diacyl-sn-glycerol 3-phosphate) by esterifying an acyl-group to the sn-2 position of the glycerol backbone. Next, magnesium-dependent phosphatidate phosphatase catalyzes the conversion of phosphatidic acid into diacylglycerol. Last, the enzyme diacylglycerol O-acyltransferase synthesizes triacylglycerol from diacylglycerol and a fatty acyl-CoA.

References
PMID 18238778, PMID 21873652, PMID 16214399, PMID 8944226, PMID 24549054, PMID 7772607, PMID 14702039, PMID 17974005

Pathway: De Novo Triacylglycerol Biosynthesis TG(18:2(9Z,12Z)/20:3(8Z,11Z,14Z)/20:3(8Z,11Z,14Z)) (SMP0033266, PW034168)